Biosynthesis of secondary metabolites - Acinetobacter baumannii AB0057 (part 1 of 3)
KEGG pathway abn01110
Organism: Acinetobacter baumannii AB0057 (Prokaryotes > Bacteria > other Gammaproteobacteria > Acinetobacter)
Derived from the reference map by orthology, which does not show that the pathway is active here.
Class: Pathway map

Valine/isoleucine biosynthesis, pyruvate => valine / 2-oxobutanoate => isoleucine (module M00019, complete in this genome)
Step 1: Pyruvate <=> (S)-2-Acetolactate. (S)-2-Acetolactate + CO2 <=> 2 Pyruvate (R00226, EC 2.2.1.6). Catalysed by acetolactate synthase I/II/III large subunit: AB57_0624, AB57_1033; acetolactate synthase I/III small subunit: AB57_0625.
Step 2: (S)-2-Acetolactate <=> 3-Hydroxy-3-methyl-2-oxobutanoic acid (R05071, EC 1.1.1.86). Catalysed by ketol-acid reductoisomerase: AB57_0626.
Step 3: 3-Hydroxy-3-methyl-2-oxobutanoic acid <=> (R)-2,3-Dihydroxy-3-methylbutanoate. (R)-2,3-Dihydroxy-3-methylbutanoate + NADP+ <=> 3-Hydroxy-3-methyl-2-oxobutanoic acid + NADPH + H+ (R04440, EC 1.1.1.86). Catalysed by ketol-acid reductoisomerase: AB57_0626.
Alternative to steps 2-3: (S)-2-Acetolactate => (R)-2,3-Dihydroxy-3-methylbutanoate. (R)-2,3-Dihydroxy-3-methylbutanoate + NADP+ <=> (S)-2-Acetolactate + NADPH + H+ (R04439, EC 1.1.1.86). Catalysed by ketol-acid reductoisomerase: AB57_0626.
Step 4: (R)-2,3-Dihydroxy-3-methylbutanoate <=> 3-Methyl-2-oxobutanoic acid. (R)-2,3-Dihydroxy-3-methylbutanoate <=> 3-Methyl-2-oxobutanoic acid + H2O (R04441, EC 4.2.1.9). Catalysed by dihydroxy-acid dehydratase: AB57_3911.
Step 5: 3-Methyl-2-oxobutanoic acid <=> L-Valine. L-Valine + 2-Oxoglutarate <=> 3-Methyl-2-oxobutanoic acid + L-Glutamate (R01214, EC 2.6.1.42). Catalysed by branched-chain amino acid aminotransferase: AB57_3409.
Step 6: New starting compound: 2-Oxobutanoate <=> (S)-2-Aceto-2-hydroxybutanoate. Pyruvate + 2-Oxobutanoate <=> (S)-2-Aceto-2-hydroxybutanoate + CO2 (R08648, EC 2.2.1.6). Catalysed by acetolactate synthase I/II/III large subunit: AB57_0624, AB57_1033; acetolactate synthase I/III small subunit: AB57_0625.
Step 7: (S)-2-Aceto-2-hydroxybutanoate <=> (R)-3-Hydroxy-3-methyl-2-oxopentanoate (R05069, EC 1.1.1.86). Catalysed by ketol-acid reductoisomerase: AB57_0626.
Step 8: (R)-3-Hydroxy-3-methyl-2-oxopentanoate <=> (R)-2,3-Dihydroxy-3-methylpentanoate. (R)-2,3-Dihydroxy-3-methylpentanoate + NADP+ <=> (R)-3-Hydroxy-3-methyl-2-oxopentanoate + NADPH + H+ (R05068, EC 1.1.1.86). Catalysed by ketol-acid reductoisomerase: AB57_0626.
Step 9: (R)-2,3-Dihydroxy-3-methylpentanoate <=> (S)-3-Methyl-2-oxopentanoic acid. (R)-2,3-Dihydroxy-3-methylpentanoate <=> (S)-3-Methyl-2-oxopentanoic acid + H2O (R05070, EC 4.2.1.9). Catalysed by dihydroxy-acid dehydratase: AB57_3911.
Step 10: (S)-3-Methyl-2-oxopentanoic acid <=> L-Isoleucine. L-Isoleucine + 2-Oxoglutarate <=> (S)-3-Methyl-2-oxopentanoic acid + L-Glutamate (R02199, EC 2.6.1.42). Catalysed by branched-chain amino acid aminotransferase: AB57_3409.

Histidine biosynthesis, PRPP => histidine (module M00026, complete in this genome)
Step 1: 5-Phospho-alpha-D-ribose 1-diphosphate <=> 1-(5-Phospho-D-ribosyl)-ATP. 1-(5-Phospho-D-ribosyl)-ATP + Diphosphate <=> ATP + 5-Phospho-alpha-D-ribose 1-diphosphate (R01071, EC 2.4.2.17). Catalysed by ATP phosphoribosyltransferase: AB57_0733; ATP phosphoribosyltransferase regulatory subunit: AB57_1314.
Step 2: 1-(5-Phospho-D-ribosyl)-ATP <=> Phosphoribosyl-AMP. 1-(5-Phospho-D-ribosyl)-ATP + H2O <=> Phosphoribosyl-AMP + Diphosphate (R04035, EC 3.6.1.31). Catalysed by phosphoribosyl-AMP cyclohydrolase / phosphoribosyl-ATP pyrophosphohydrolase: AB57_0425.
Step 3: Phosphoribosyl-AMP <=> 5-(5-Phospho-D-ribosylaminoformimino)-1-(5-phosphoribosyl)-imidazole-4-carboxamide. Phosphoribosyl-AMP + H2O <=> 5-(5-Phospho-D-ribosylaminoformimino)-1-(5-phosphoribosyl)-imidazole-4-carboxamide (R04037, EC 3.5.4.19). Catalysed by phosphoribosyl-AMP cyclohydrolase / phosphoribosyl-ATP pyrophosphohydrolase: AB57_0425.
Step 4: 5-(5-Phospho-D-ribosylaminoformimino)-1-(5-phosphoribosyl)-imidazole-4-carboxamide <=> N-(5'-Phospho-D-1'-ribulosylformimino)-5-amino-1-(5''-phospho-D-ribosyl)-4-imidazolecarboxamide (R04640, EC 5.3.1.16). Catalysed by phosphoribosylformimino-5-aminoimidazole carboxamide ribotide isomerase: AB57_3687.
Step 5: N-(5'-Phospho-D-1'-ribulosylformimino)-5-amino-1-(5''-phospho-D-ribosyl)-4-imidazolecarboxamide <=> D-erythro-1-(Imidazol-4-yl)glycerol 3-phosphate. N-(5'-Phospho-D-1'-ribulosylformimino)-5-amino-1-(5''-phospho-D-ribosyl)-4-imidazolecarboxamide + L-Glutamine <=> D-erythro-1-(Imidazol-4-yl)glycerol 3-phosphate + 1-(5'-Phosphoribosyl)-5-amino-4-imidazolecarboxamide + L-Glutamate (R04558, EC 4.3.2.10). Catalysed by imidazole glycerol-phosphate synthase subunit HisF: AB57_3693; imidazole glycerol-phosphate synthase subunit HisH: AB57_3683.
Step 6: D-erythro-1-(Imidazol-4-yl)glycerol 3-phosphate <=> 3-(Imidazol-4-yl)-2-oxopropyl phosphate. D-erythro-1-(Imidazol-4-yl)glycerol 3-phosphate <=> 3-(Imidazol-4-yl)-2-oxopropyl phosphate + H2O (R03457, EC 4.2.1.19). Catalysed by imidazoleglycerol-phosphate dehydratase: AB57_3682.
Step 7: 3-(Imidazol-4-yl)-2-oxopropyl phosphate <=> L-Histidinol phosphate. L-Histidinol phosphate + 2-Oxoglutarate <=> 3-(Imidazol-4-yl)-2-oxopropyl phosphate + L-Glutamate (R03243, EC 2.6.1.9). Catalysed by histidinol-phosphate aminotransferase: AB57_0737.
Step 8: L-Histidinol phosphate <=> L-Histidinol. L-Histidinol phosphate + H2O <=> L-Histidinol + Orthophosphate (R03013, EC 3.1.3.15). Catalysed by histidinol-phosphatase: AB57_0491.
Step 9: L-Histidinol <=> L-Histidinal. L-Histidinol + NAD+ <=> L-Histidinal + NADH + H+ (R03012, EC 1.1.1.23). Catalysed by histidinol dehydrogenase: AB57_0734.
Step 10: L-Histidinal <=> L-Histidine. L-Histidinal + H2O + NAD+ <=> L-Histidine + NADH + H+ (R01163, EC 1.1.1.23). Catalysed by histidinol dehydrogenase: AB57_0734.

Heme biosynthesis, plants and bacteria, glutamate => heme (module M00121, complete in this genome)
Step 1: L-Glutamate <=> L-Glutamyl-tRNA(Glu). tRNA(Glu) + L-Glutamate + ATP <=> L-Glutamyl-tRNA(Glu) + Diphosphate + AMP (R05578, EC 6.1.1.17). Catalysed by glutamyl-tRNA synthetase: AB57_3660.
Step 2: L-Glutamyl-tRNA(Glu) <=> (S)-4-Amino-5-oxopentanoate. L-Glutamyl-tRNA(Glu) + NADPH + H+ <=> (S)-4-Amino-5-oxopentanoate + tRNA(Glu) + NADP+ (R04109, EC 1.2.1.70). Catalysed by glutamyl-tRNA reductase: AB57_0887.
Step 3: (S)-4-Amino-5-oxopentanoate <=> 5-Aminolevulinate. 5-Aminolevulinate <=> (S)-4-Amino-5-oxopentanoate (R02272, EC 5.4.3.8). Catalysed by glutamate-1-semialdehyde 2,1-aminomutase: AB57_2895.
Step 4: 5-Aminolevulinate <=> Porphobilinogen. 2 5-Aminolevulinate <=> Porphobilinogen + 2 H2O (R00036, EC 4.2.1.24). Catalysed by porphobilinogen synthase: AB57_0954.
Step 5: Porphobilinogen <=> Hydroxymethylbilane. 4 Porphobilinogen + H2O <=> Hydroxymethylbilane + 4 Ammonia (R00084, EC 2.5.1.61). Catalysed by hydroxymethylbilane synthase: AB57_0350.
Step 6: Hydroxymethylbilane <=> Uroporphyrinogen III. Hydroxymethylbilane <=> Uroporphyrinogen III + H2O (R03165, EC 4.2.1.75). Catalysed by uroporphyrinogen-III synthase: AB57_0351.
Step 7: Uroporphyrinogen III <=> Coproporphyrinogen III. Uroporphyrinogen III <=> Coproporphyrinogen III + 4 CO2 (R03197, EC 4.1.1.37). Catalysed by uroporphyrinogen decarboxylase: AB57_2800.
Step 8: Coproporphyrinogen III <=> Protoporphyrinogen IX. Coproporphyrinogen III + Oxygen <=> Protoporphyrinogen IX + 2 CO2 + 2 H2O (R03220, EC 1.3.3.3). Catalysed by coproporphyrinogen III oxidase: AB57_3560. Alternatively: Coproporphyrinogen III + 2 S-Adenosyl-L-methionine <=> Protoporphyrinogen IX + 2 CO2 + 2 L-Methionine + 2 5'-Deoxyadenosine (R06895, EC 1.3.98.3). Catalysed by oxygen-independent coproporphyrinogen III oxidase: AB57_3309.
Step 9: Protoporphyrinogen IX => Protoporphyrin. Protoporphyrinogen IX + 3 Acceptor <=> Protoporphyrin + 3 Reduced acceptor (R12605, EC 1.3.99.-). Catalysed by protoporphyrinogen IX oxidase: AB57_0908.
Step 10: Protoporphyrin <=> Heme. Protoporphyrin + Fe2+ <=> Heme + 2 H+ (R00310, EC 4.98.1.1). Catalysed by protoporphyrin/coproporphyrin ferrochelatase: AB57_0460.

Siroheme biosynthesis, glutamyl-tRNA => siroheme (module M00846, complete in this genome)
Step 1: L-Glutamyl-tRNA(Glu) <=> (S)-4-Amino-5-oxopentanoate. Reaction R04109 (AB57_0887), as in step 2 of module M00121.
Step 2: (S)-4-Amino-5-oxopentanoate <=> 5-Aminolevulinate. Reaction R02272 (AB57_2895), as in step 3 of module M00121.
Step 3: 5-Aminolevulinate <=> Porphobilinogen. Reaction R00036 (AB57_0954), as in step 4 of module M00121.
Step 4: Porphobilinogen <=> Hydroxymethylbilane. Reaction R00084 (AB57_0350), as in step 5 of module M00121.
Step 5: Hydroxymethylbilane <=> Uroporphyrinogen III. Reaction R03165 (AB57_0351), as in step 6 of module M00121.
Step 6: Uroporphyrinogen III <=> Precorrin 2. 2 S-Adenosyl-L-methionine + Uroporphyrinogen III <=> 2 S-Adenosyl-L-homocysteine + Precorrin 2 (R03194, EC 2.1.1.107). Catalysed by uroporphyrin-III C-methyltransferase / precorrin-2 dehydrogenase / sirohydrochlorin ferrochelatase: AB57_3146.
Step 7: Precorrin 2 <=> Sirohydrochlorin. Precorrin 2 + NAD+ <=> Sirohydrochlorin + NADH + H+ (R03947, EC 1.3.1.76). Catalysed by uroporphyrin-III C-methyltransferase / precorrin-2 dehydrogenase / sirohydrochlorin ferrochelatase: AB57_3146.
Step 8: Sirohydrochlorin <=> Siroheme. Siroheme + 2 H+ <=> Fe2+ + Sirohydrochlorin (R02864, EC 4.99.1.4). Catalysed by uroporphyrin-III C-methyltransferase / precorrin-2 dehydrogenase / sirohydrochlorin ferrochelatase: AB57_3146.

Shikimate pathway, phosphoenolpyruvate + erythrose-4P => chorismate (module M00022, complete in this genome)
Step 1: Phosphoenolpyruvate + D-Erythrose 4-phosphate <=> 2-Dehydro-3-deoxy-D-arabino-heptonate 7-phosphate. Phosphoenolpyruvate + D-Erythrose 4-phosphate + H2O <=> 2-Dehydro-3-deoxy-D-arabino-heptonate 7-phosphate + Orthophosphate (R01826, EC 2.5.1.54). Catalysed by 3-deoxy-7-phosphoheptulonate synthase: AB57_1889, AB57_2242.
Step 2: 2-Dehydro-3-deoxy-D-arabino-heptonate 7-phosphate <=> 3-Dehydroquinate. 2-Dehydro-3-deoxy-D-arabino-heptonate 7-phosphate <=> 3-Dehydroquinate + Orthophosphate (R03083, EC 4.2.3.4). Catalysed by 3-dehydroquinate synthase: AB57_3642.
Step 3: 3-Dehydroquinate <=> 3-Dehydroshikimate. 3-Dehydroquinate <=> 3-Dehydroshikimate + H2O (R03084, EC 4.2.1.10). Catalysed by 3-dehydroquinate dehydratase I: AB57_2217; 3-dehydroquinate dehydratase II: AB57_2358.
Step 4: 3-Dehydroshikimate <=> Shikimate. Shikimate + NADP+ <=> 3-Dehydroshikimate + NADPH + H+ (R02413, EC 1.1.1.25). Catalysed by shikimate dehydrogenase: AB57_3561.
Step 5: Shikimate <=> Shikimate 3-phosphate. ATP + Shikimate <=> ADP + Shikimate 3-phosphate (R02412, EC 2.7.1.71). Catalysed by shikimate kinase: AB57_3643.
Step 6: Shikimate 3-phosphate <=> 5-O-(1-Carboxyvinyl)-3-phosphoshikimate. Phosphoenolpyruvate + Shikimate 3-phosphate <=> Orthophosphate + 5-O-(1-Carboxyvinyl)-3-phosphoshikimate (R03460, EC 2.5.1.19). Catalysed by cyclohexadieny/prephenate dehydrogenase / 3-phosphoshikimate 1-carboxyvinyltransferase: AB57_2630.
Step 7: 5-O-(1-Carboxyvinyl)-3-phosphoshikimate <=> Chorismate. 5-O-(1-Carboxyvinyl)-3-phosphoshikimate <=> Chorismate + Orthophosphate (R01714, EC 4.2.3.5). Catalysed by chorismate synthase: AB57_1923.

Tryptophan biosynthesis, chorismate => tryptophan (module M00023, complete in this genome)
Step 1: Chorismate <=> Anthranilate. Chorismate + Ammonia <=> Anthranilate + Pyruvate + H2O (R00985, EC 4.1.3.27). Catalysed by anthranilate synthase component I: AB57_0361; anthranilate synthase component II: AB57_2786. Alternatively: Chorismate + L-Glutamine <=> Anthranilate + Pyruvate + L-Glutamate (R00986, EC 4.1.3.27). Catalysed by anthranilate synthase component I: AB57_0361; anthranilate synthase component II: AB57_2786.
Step 2: Anthranilate <=> N-(5-Phospho-D-ribosyl)anthranilate. N-(5-Phospho-D-ribosyl)anthranilate + Diphosphate <=> Anthranilate + 5-Phospho-alpha-D-ribose 1-diphosphate (R01073, EC 2.4.2.18). Catalysed by anthranilate phosphoribosyltransferase: AB57_2789.
Step 3: N-(5-Phospho-D-ribosyl)anthranilate <=> 1-(2-Carboxyphenylamino)-1-deoxy-D-ribulose 5-phosphate (R03509, EC 5.3.1.24). Catalysed by phosphoribosylanthranilate isomerase: AB57_3380.
Step 4: 1-(2-Carboxyphenylamino)-1-deoxy-D-ribulose 5-phosphate <=> Indoleglycerol phosphate. 1-(2-Carboxyphenylamino)-1-deoxy-D-ribulose 5-phosphate <=> Indoleglycerol phosphate + CO2 + H2O (R03508, EC 4.1.1.48). Catalysed by indole-3-glycerol phosphate synthase: AB57_2790.
Step 5: Indoleglycerol phosphate <=> L-Tryptophan. L-Serine + Indoleglycerol phosphate <=> L-Tryptophan + D-Glyceraldehyde 3-phosphate + H2O (R02722, EC 4.2.1.20). Catalysed by tryptophan synthase alpha chain: AB57_3373; tryptophan synthase beta chain: AB57_1921, AB57_3379.

Glyoxylate cycle (module M00012, complete in this genome)
Step 1: Acetyl-CoA + Oxaloacetate <=> Citrate. Citrate + CoA <=> Acetyl-CoA + H2O + Oxaloacetate (R00351, EC 2.3.3.1, 2.3.3.5). Catalysed by citrate synthase: gltA (AB57_06550); 2-methylcitrate synthase: AB57_0123.
Step 2: Citrate <=> cis-Aconitate. Citrate <=> cis-Aconitate + H2O (R01325, EC 4.2.1.3). Catalysed by aconitate hydratase: AB57_0636; aconitate hydratase 2 / 2-methylisocitrate dehydratase: AB57_2462.
Step 3: cis-Aconitate <=> Isocitrate. Isocitrate <=> cis-Aconitate + H2O (R01900, EC 4.2.1.3). Catalysed by aconitate hydratase: AB57_0636; aconitate hydratase 2 / 2-methylisocitrate dehydratase: AB57_2462.
Step 4: Isocitrate <=> Glyoxylate. Isocitrate <=> Succinate + Glyoxylate (R00479, EC 4.1.3.1). Catalysed by isocitrate/methylisocitrate lyase: AB57_1087.
Step 5: Acetyl-CoA + Glyoxylate <=> (S)-Malate. (S)-Malate + CoA <=> Acetyl-CoA + H2O + Glyoxylate (R00472, EC 2.3.3.9). Catalysed by malate synthase: AB57_1825.
Step 6: (S)-Malate <=> Oxaloacetate. (S)-Malate + NAD+ <=> Oxaloacetate + NADH + H+ (R00342, EC 1.1.1.37). Catalysed by malate dehydrogenase: AB57_3474.

Threonine biosynthesis, aspartate => homoserine => threonine (module M00018, complete in this genome)
Step 1: L-Aspartate <=> 4-Phospho-L-aspartate. ATP + L-Aspartate <=> ADP + 4-Phospho-L-aspartate (R00480, EC 2.7.2.4). Catalysed by aspartate kinase: AB57_1224.
Step 2: 4-Phospho-L-aspartate <=> L-Aspartate 4-semialdehyde. L-Aspartate 4-semialdehyde + Orthophosphate + NADP+ <=> 4-Phospho-L-aspartate + NADPH + H+ (R02291, EC 1.2.1.11). Catalysed by aspartate-semialdehyde dehydrogenase: AB57_0507.
Step 3: L-Aspartate 4-semialdehyde <=> L-Homoserine. L-Homoserine + NAD+ <=> L-Aspartate 4-semialdehyde + NADH + H+ (R01773, EC 1.1.1.3). Catalysed by homoserine dehydrogenase: AB57_0328, AB57_1939. Alternatively: L-Homoserine + NADP+ <=> L-Aspartate 4-semialdehyde + NADPH + H+ (R01775, EC 1.1.1.3). Catalysed by homoserine dehydrogenase: AB57_0328, AB57_1939.
Step 4: L-Homoserine <=> O-Phospho-L-homoserine. ATP + L-Homoserine <=> ADP + O-Phospho-L-homoserine (R01771, EC 2.7.1.39). Catalysed by phosphoserine / homoserine phosphotransferase: AB57_3275; homoserine kinase type II: AB57_3692.
Step 5: O-Phospho-L-homoserine <=> L-Threonine. O-Phospho-L-homoserine + H2O <=> L-Threonine + Orthophosphate (R01466, EC 4.2.3.1). Catalysed by threonine synthase: AB57_0327.

Leucine biosynthesis, 2-oxoisovalerate => 2-oxoisocaproate (module M00432, complete in this genome)
Step 1: 3-Methyl-2-oxobutanoic acid + Acetyl-CoA <=> alpha-Isopropylmalate. alpha-Isopropylmalate + CoA <=> Acetyl-CoA + 3-Methyl-2-oxobutanoic acid + H2O (R01213, EC 2.3.3.13). Catalysed by 2-isopropylmalate synthase: AB57_0576.
Step 2: alpha-Isopropylmalate <=> (2R,3S)-3-Isopropylmalate. alpha-Isopropylmalate <=> 2-Isopropylmaleate + H2O (R03968, EC 4.2.1.33). Catalysed by 3-isopropylmalate/(R)-2-methylmalate dehydratase large subunit: AB57_0494; 3-isopropylmalate/(R)-2-methylmalate dehydratase small subunit: AB57_0495. Then: (2R,3S)-3-Isopropylmalate <=> 2-Isopropylmaleate + H2O (R04001, EC 4.2.1.33). Catalysed by 3-isopropylmalate/(R)-2-methylmalate dehydratase large subunit: AB57_0494; 3-isopropylmalate/(R)-2-methylmalate dehydratase small subunit: AB57_0495.
Step 3: (2R,3S)-3-Isopropylmalate => 4-Methyl-2-oxopentanoate. (2R,3S)-3-Isopropylmalate + NAD+ <=> (2S)-2-Isopropyl-3-oxosuccinate + NADH + H+ (R04426, EC 1.1.1.85). Catalysed by 3-isopropylmalate dehydrogenase: AB57_0497. Then: 4-Methyl-2-oxopentanoate + CO2 <=> (2S)-2-Isopropyl-3-oxosuccinate (R01652). Non-enzymatic.

Phenylalanine biosynthesis, chorismate => phenylpyruvate => phenylalanine (module M00024, complete in this genome)
Step 1: Chorismate <=> Prephenate (R01715, EC 5.4.99.5). Catalysed by chorismate mutase: AB57_2416; chorismate mutase / prephenate dehydratase: AB57_2631.
Step 2: Prephenate <=> Phenylpyruvate. Prephenate <=> Phenylpyruvate + H2O + CO2 (R01373, EC 4.2.1.51). Catalysed by chorismate mutase / prephenate dehydratase: AB57_2631.
Step 3: Phenylpyruvate <=> L-Phenylalanine. L-Phenylalanine + 2-Oxoglutarate <=> Phenylpyruvate + L-Glutamate (R00694, EC 2.6.1.1, 2.6.1.57, 2.6.1.9). Catalysed by aspartate aminotransferase: AB57_2951; histidinol-phosphate aminotransferase: AB57_0737; aromatic-amino-acid transaminase: AB57_0120.

Tyrosine biosynthesis, chorismate => arogenate => tyrosine (module M00040, complete in this genome)
Step 1: Chorismate <=> Prephenate. Reaction R01715 (AB57_2416, AB57_2631), as in step 1 of module M00024.
Step 2: Prephenate <=> L-Arogenate. Oxaloacetate + L-Arogenate <=> L-Aspartate + Prephenate (R01731, EC 2.6.1.57). Catalysed by aromatic-amino-acid transaminase: AB57_0120.
Step 3: L-Arogenate <=> L-Tyrosine. L-Arogenate + NAD+ <=> L-Tyrosine + CO2 + NADH + H+ (R00732, EC 1.3.1.43). Catalysed by cyclohexadieny/prephenate dehydrogenase / 3-phosphoshikimate 1-carboxyvinyltransferase: AB57_2630.

Cysteine biosynthesis, serine => cysteine (module M00021, complete in this genome)
Step 1: L-Serine <=> O-Acetyl-L-serine. L-Serine + Acetyl-CoA <=> O-Acetyl-L-serine + CoA (R00586, EC 2.3.1.30). Catalysed by serine O-acetyltransferase: AB57_1640, AB57_1694.
Step 2: O-Acetyl-L-serine + Hydrogen sulfide <=> L-Cysteine. O-Acetyl-L-serine + Hydrogen sulfide <=> L-Cysteine + Acetate (R00897, EC 2.5.1.47). Catalysed by cysteine synthase: AB57_0213.

Riboflavin biosynthesis, plants and bacteria, GTP => riboflavin/FMN/FAD (module M00125, partly present)
Step 1: GTP <=> 2,5-Diamino-6-(5-phospho-D-ribosylamino)pyrimidin-4(3H)-one. GTP + 4 H2O <=> Formate + 2,5-Diamino-6-(5-phospho-D-ribosylamino)pyrimidin-4(3H)-one + 2 Orthophosphate (R00425, EC 3.5.4.25). Catalysed by GTP cyclohydrolase II: AB57_3559; 3,4-dihydroxy 2-butanone 4-phosphate synthase / GTP cyclohydrolase II: AB57_3838.
Step 2: 2,5-Diamino-6-(5-phospho-D-ribosylamino)pyrimidin-4(3H)-one <=> 5-Amino-6-(5'-phosphoribosylamino)uracil. 2,5-Diamino-6-(5-phospho-D-ribosylamino)pyrimidin-4(3H)-one + H2O <=> 5-Amino-6-(5'-phosphoribosylamino)uracil + Ammonia (R03459, EC 3.5.4.26). Catalysed by diaminohydroxyphosphoribosylaminopyrimidine deaminase / 5-amino-6-(5-phosphoribosylamino)uracil reductase: AB57_0312.
Step 3: 5-Amino-6-(5'-phosphoribosylamino)uracil <=> 5-Amino-6-(5'-phospho-D-ribitylamino)uracil. 5-Amino-6-(5'-phospho-D-ribitylamino)uracil + NADP+ <=> 5-Amino-6-(5'-phosphoribosylamino)uracil + NADPH + H+ (R03458, EC 1.1.1.193). Catalysed by diaminohydroxyphosphoribosylaminopyrimidine deaminase / 5-amino-6-(5-phosphoribosylamino)uracil reductase: AB57_0312.
Step 4: 5-Amino-6-(5'-phospho-D-ribitylamino)uracil <=> 5-Amino-6-(1-D-ribitylamino)uracil. Reaction R07280. No gene is listed for this step.
Step 5: New starting compound: D-Ribulose 5-phosphate <=> L-3,4-Dihydroxybutan-2-one 4-phosphate. D-Ribulose 5-phosphate <=> L-3,4-Dihydroxybutan-2-one 4-phosphate + Formate (R07281, EC 4.1.99.12). Catalysed by 3,4-dihydroxy 2-butanone 4-phosphate synthase: AB57_0876; 3,4-dihydroxy 2-butanone 4-phosphate synthase / GTP cyclohydrolase II: AB57_3838.
Step 6: 5-Amino-6-(1-D-ribitylamino)uracil + L-3,4-Dihydroxybutan-2-one 4-phosphate <=> 6,7-Dimethyl-8-(D-ribityl)lumazine. 5-Amino-6-(1-D-ribitylamino)uracil + L-3,4-Dihydroxybutan-2-one 4-phosphate <=> 6,7-Dimethyl-8-(D-ribityl)lumazine + 2 H2O + Orthophosphate (R04457, EC 2.5.1.78). Catalysed by 6,7-dimethyl-8-ribityllumazine synthase: AB57_3839.
Step 7: 6,7-Dimethyl-8-(D-ribityl)lumazine <=> Riboflavin. 2 6,7-Dimethyl-8-(D-ribityl)lumazine <=> Riboflavin + 5-Amino-6-(1-D-ribitylamino)uracil (R00066, EC 2.5.1.9). Catalysed by riboflavin synthase: AB57_0314.
Step 8: Riboflavin <=> FMN. ATP + Riboflavin <=> ADP + FMN (R00549, EC 2.7.1.26). Catalysed by riboflavin kinase / FMN adenylyltransferase: AB57_0062.
Step 9: FMN <=> FAD. ATP + FMN <=> Diphosphate + FAD (R00161, EC 2.7.7.2). Catalysed by riboflavin kinase / FMN adenylyltransferase: AB57_0062.

Ubiquinone biosynthesis, prokaryotes, chorismate (+ polyprenyl-PP) => ubiquinol (module M00117, partly present)
Step 1: Chorismate <=> 4-Hydroxybenzoate. 4-Hydroxybenzoate + Pyruvate <=> Chorismate (R01302, EC 4.1.3.40). Catalysed by chorismate lyase: AB57_2782.
Step 2: 4-Hydroxybenzoate + all-trans-Polyprenyl diphosphate <=> 4-Hydroxy-3-polyprenylbenzoate. all-trans-Polyprenyl diphosphate + 4-Hydroxybenzoate <=> 4-Hydroxy-3-polyprenylbenzoate + Diphosphate (R05000, EC 2.5.1.39). Catalysed by 4-hydroxybenzoate polyprenyltransferase: AB57_2781.
Step 3: 4-Hydroxy-3-polyprenylbenzoate <=> 2-Polyprenylphenol. Reaction R04985. No gene is listed for this step.
Step 4: 2-Polyprenylphenol <=> 2-Polyprenyl-6-hydroxyphenol. 2-Polyprenylphenol + NADPH + H+ + Oxygen <=> 2-Polyprenyl-6-hydroxyphenol + NADP+ + H2O (R08768, EC 1.14.13.240). Catalysed by 2-polyprenylphenol 6-hydroxylase: AB57_1121.
Step 5: 2-Polyprenyl-6-hydroxyphenol <=> 2-Polyprenyl-6-methoxyphenol. 2-Polyprenyl-6-hydroxyphenol + S-Adenosyl-L-methionine <=> 2-Polyprenyl-6-methoxyphenol + S-Adenosyl-L-homocysteine (R08769, EC 2.1.1.222). Catalysed by 2-polyprenyl-6-hydroxyphenyl methylase / 3-demethylubiquinone-9 3-methyltransferase: AB57_0076.
Step 6: 2-Polyprenyl-6-methoxyphenol <=> 2-Methoxy-6-all-trans-polyprenyl-1,4-benzoquinol. 2-Polyprenyl-6-methoxyphenol + Oxygen <=> 2-Methoxy-6-all-trans-polyprenyl-1,4-benzoquinol + H2O (R12658, EC 1.14.13.-). Catalysed by 2-octaprenyl-6-methoxyphenol hydroxylase: AB57_1120.
Step 7: 2-Methoxy-6-all-trans-polyprenyl-1,4-benzoquinol <=> 5-Methoxy-2-methyl-3-(all-trans-polyprenyl)benzene-1,4-diol. S-Adenosyl-L-methionine + 2-Methoxy-6-all-trans-polyprenyl-1,4-benzoquinol <=> S-Adenosyl-L-homocysteine + 5-Methoxy-2-methyl-3-(all-trans-polyprenyl)benzene-1,4-diol (R09737, EC 2.1.1.201). Catalysed by demethylmenaquinone methyltransferase / 2-methoxy-6-polyprenyl-1,4-benzoquinol methylase: AB57_0429.
Step 8: 5-Methoxy-2-methyl-3-(all-trans-polyprenyl)benzene-1,4-diol <=> 3-Demethylubiquinol. 5-Methoxy-2-methyl-3-(all-trans-polyprenyl)benzene-1,4-diol + Reduced acceptor + Oxygen <=> 3-Demethylubiquinol + Acceptor + H2O (R12067, EC 1.14.99.60). Catalysed by 3-demethoxyubiquinol 3-hydroxylase: AB57_2467.
Step 9: 3-Demethylubiquinol <=> Ubiquinol. S-Adenosyl-L-methionine + 3-Demethylubiquinol <=> S-Adenosyl-L-homocysteine + Ubiquinol (R12657, EC 2.1.1.64). Catalysed by 2-polyprenyl-6-hydroxyphenyl methylase / 3-demethylubiquinone-9 3-methyltransferase: AB57_0076.

C5 isoprenoid biosynthesis, non-mevalonate pathway (module M00096, partly present)
Step 1: D-Glyceraldehyde 3-phosphate + Pyruvate <=> 1-Deoxy-D-xylulose 5-phosphate. Pyruvate + D-Glyceraldehyde 3-phosphate <=> 1-Deoxy-D-xylulose 5-phosphate + CO2 (R05636, EC 2.2.1.7). Catalysed by 1-deoxy-D-xylulose-5-phosphate synthase: AB57_3558.
Step 2: 1-Deoxy-D-xylulose 5-phosphate <=> 2-C-Methyl-D-erythritol 4-phosphate. 2-C-Methyl-D-erythritol 4-phosphate + NADP+ <=> 1-Deoxy-D-xylulose 5-phosphate + NADPH + H+ (R05688, EC 1.1.1.267). Catalysed by 1-deoxy-D-xylulose-5-phosphate reductoisomerase: AB57_2316.
Step 3: 2-C-Methyl-D-erythritol 4-phosphate <=> 4-(Cytidine 5'-diphospho)-2-C-methyl-D-erythritol. 2-C-Methyl-D-erythritol 4-phosphate + CTP <=> 4-(Cytidine 5'-diphospho)-2-C-methyl-D-erythritol + Diphosphate (R05633, EC 2.7.7.60). Catalysed by 2-C-methyl-D-erythritol 4-phosphate cytidylyltransferase: AB57_2227.
Step 4: 4-(Cytidine 5'-diphospho)-2-C-methyl-D-erythritol <=> 2-Phospho-4-(cytidine 5'-diphospho)-2-C-methyl-D-erythritol. 4-(Cytidine 5'-diphospho)-2-C-methyl-D-erythritol + ATP <=> 2-Phospho-4-(cytidine 5'-diphospho)-2-C-methyl-D-erythritol + ADP (R05634, EC 2.7.1.148). Catalysed by 4-diphosphocytidyl-2-C-methyl-D-erythritol kinase: AB57_0883.
Step 5: 2-Phospho-4-(cytidine 5'-diphospho)-2-C-methyl-D-erythritol <=> 2-C-Methyl-D-erythritol 2,4-cyclodiphosphate. 2-Phospho-4-(cytidine 5'-diphospho)-2-C-methyl-D-erythritol <=> 2-C-Methyl-D-erythritol 2,4-cyclodiphosphate + CMP (R05637, EC 4.6.1.12). Catalysed by 2-C-methyl-D-erythritol 2,4-cyclodiphosphate synthase: AB57_2327.
Step 6: 2-C-Methyl-D-erythritol 2,4-cyclodiphosphate <=> 1-Hydroxy-2-methyl-2-butenyl 4-diphosphate. 2-C-Methyl-D-erythritol 2,4-cyclodiphosphate + 2 Reduced ferredoxin <=> 1-Hydroxy-2-methyl-2-butenyl 4-diphosphate + H2O + 2 Oxidized ferredoxin (R08689, EC 1.17.7.1). Catalysed by (E)-4-hydroxy-3-methylbut-2-enyl-diphosphate synthase: AB57_0604. Alternatively: 1-Hydroxy-2-methyl-2-butenyl 4-diphosphate + H2O + Oxidized flavodoxin <=> 2-C-Methyl-D-erythritol 2,4-cyclodiphosphate + Reduced flavodoxin (R10859, EC 1.17.7.3). Catalysed by (E)-4-hydroxy-3-methylbut-2-enyl-diphosphate synthase: AB57_0604.
